# Styrene degradation - Staphylococcus aureus subsp. aureus Z172 (MRSA/VISA)
KEGG pathway sauz00643
Organism: Staphylococcus aureus subsp. aureus Z172 (MRSA/VISA) (Prokaryotes > Bacteria > Bacilli > Staphylococcus)
Projected from a reference pathway through KEGG orthologs, so not all of it need apply to this organism.
Class: Metabolism > Xenobiotics biodegradation and metabolism

Reactions
  Lactoyl-CoA => (S)-Lactate. Lactoyl-CoA + Acetate <=> (S)-Lactate + Acetyl-CoA (R05508, EC 2.8.3.1). Catalysed by propionate CoA-transferase: SAZ172_0235.
  3-Vinylcatechol => 2-Hydroxy-6-oxoocta-2,4,7-trienoate. 3-Vinylcatechol + Oxygen <=> 2-Hydroxy-6-oxoocta-2,4,7-trienoate (R05404, EC 1.13.11.2). Catalysed by catechol 2,3-dioxygenase: SAZ172_1197, SAZ172_2620.
